folate transformations in an organism or community that the file does not name
Subsystem of Oxford Tomato Core Model (cropsinsilico/ODE_FBA_Photosynthesis2021), a genome-scale metabolic model of an organism or community that the file does not name. It holds 11 reactions.

1. HOMOCYSMETB12-RXN:5-methyltetrahydrofolate--homocysteine S-methyltransferase (HOMOCYSMETB12_RXN_p), EC 2.1.1.13
   5-METHYL-THF + HOMO-CYS -> Tetrahydrofolate + L-Methionine  (plastid)

2. FORMATETHFLIG-RXN:Formate--tetrahydrofolate ligase (FORMATETHFLIG_RXN_p), EC 6.3.4.3
   Formate [plastid] + 0.1 aATP [plastid] + Tetrahydrofolate [plastid] + 0.9 ATP [plastid] + 0.4 H+ [plastid] -> 0.8 ADP [plastid] + 0.2 aADP [plastid] + 10-FORMYL-THF [plastid] + 0.3 aPi [cytoplasm] + 0.7 Pi [cytoplasm]

3. FORMYLTHFDEFORMYL-RXN:Formyltetrahydrofolate deformylase (FORMYLTHFDEFORMYL_RXN_p), EC 3.5.1.10
   10-FORMYL-THF + H2O -> Tetrahydrofolate + H+ + Formate  (plastid)

4. GLYOHMETRANS-RXN:NIL (GLYOHMETRANS_RXN_p), EC 2.1.2.1
   L-Serine + Tetrahydrofolate <-> H2O + METHYLENE-THF + Glycine  (plastid)

5. GLYOHMETRANS-RXN:NIL (GLYOHMETRANS_RXN_m), EC 2.1.2.1
   Tetrahydrofolate + L-Serine <-> Glycine + H2O + METHYLENE-THF  (mitochondrion)

6. GCVMULTI-RXN:NIL (GCVMULTI_RXN_m)
   NAD + Tetrahydrofolate + Glycine -> CARBON-DIOXIDE + NH3 + NADH + METHYLENE-THF  (mitochondrion)

7. HOMOCYSMETB12-RXN:5-methyltetrahydrofolate--homocysteine S-methyltransferase (HOMOCYSMETB12_RXN_c), EC 2.1.1.13
   HOMO-CYS + 5-METHYL-THF -> L-Methionine + Tetrahydrofolate  (cytoplasm)

8. GLYOHMETRANS-RXN:NIL (GLYOHMETRANS_RXN_c), EC 2.1.2.1
   Tetrahydrofolate + L-Serine <-> H2O + METHYLENE-THF + Glycine  (cytoplasm)

9. 1.5.1.20-RXN:Methylenetetrahydrofolate reductase (NADPH) (1.5.1.20_RXN_c)
   NADH + METHYLENE-THF + H+ -> 5-METHYL-THF + NAD  (cytoplasm)

10. METHYLENETHFDEHYDROG-NADP-RXN:Methylenetetrahydrofolate dehydrogenase (NADP+) (METHYLENETHFDEHYDROG_NADP_RXN_c), EC 1.5.1.5
   NADP + METHYLENE-THF -> NADPH + 5-10-METHENYL-THF  (cytoplasm)

11. METHENYLTHFCYCLOHYDRO-RXN:Methenyltetrahydrofolate cyclohydrolase (METHENYLTHFCYCLOHYDRO_RXN_c), EC 3.5.4.9
   H2O + 5-10-METHENYL-THF -> 10-FORMYL-THF + H+  (cytoplasm)